# Arginine and proline metabolism - Acinetobacter baumannii AB0057
KEGG pathway abn00330
Organism: Acinetobacter baumannii AB0057 (Prokaryotes > Bacteria > other Gammaproteobacteria > Acinetobacter)
The steps and any description are KEGG's general ones. This genome's genes are matched to them by orthology.
Class: Metabolism > Amino acid metabolism

Arginine succinyltransferase pathway, arginine => glutamate (module M00879, complete in this genome)
(1) L-Arginine => N2-Succinyl-L-arginine. Succinyl-CoA + L-Arginine <=> CoA + N2-Succinyl-L-arginine (R00832, EC 2.3.1.109). Catalysed by arginine N-succinyltransferase: AB57_1174, AB57_3586.
(2) N2-Succinyl-L-arginine => N2-Succinyl-L-ornithine. N2-Succinyl-L-arginine + 2 H2O <=> N2-Succinyl-L-ornithine + CO2 + 2 Ammonia (R04189, EC 3.5.3.23). Catalysed by succinylarginine dihydrolase: AB57_3584.
(3) N2-Succinyl-L-ornithine => N-Succinyl-L-glutamate 5-semialdehyde. N2-Succinyl-L-ornithine + 2-Oxoglutarate <=> N-Succinyl-L-glutamate 5-semialdehyde + L-Glutamate (R04217, EC 2.6.1.81). Catalysed by succinylornithine aminotransferase: AB57_1173, AB57_3587.
(4) N-Succinyl-L-glutamate 5-semialdehyde => N-Succinyl-L-glutamate. N-Succinyl-L-glutamate 5-semialdehyde + NAD+ + H2O <=> N-Succinyl-L-glutamate + NADH + H+ (R05049, EC 1.2.1.71). Catalysed by succinylglutamic semialdehyde dehydrogenase: AB57_3585.
(5) N-Succinyl-L-glutamate => L-Glutamate. N-Succinyl-L-glutamate + H2O <=> L-Glutamate + Succinate (R00411, EC 3.5.1.96). Catalysed by succinylglutamate desuccinylase: AB57_3583.

Proline biosynthesis, glutamate => proline (module M00015, complete in this genome)
(1) L-Glutamate => L-Glutamyl 5-phosphate. ATP + L-Glutamate <=> ADP + L-Glutamyl 5-phosphate (R00239, EC 2.7.2.11). Catalysed by glutamate 5-kinase: AB57_2940.
(2) L-Glutamyl 5-phosphate => L-Glutamate 5-semialdehyde. L-Glutamate 5-semialdehyde + Orthophosphate + NADP+ <=> L-Glutamyl 5-phosphate + NADPH + H+ (R03313, EC 1.2.1.41). Catalysed by glutamate-5-semialdehyde dehydrogenase: AB57_0592.
(3) L-Glutamate 5-semialdehyde <=> (S)-1-Pyrroline-5-carboxylate. L-Glutamate 5-semialdehyde <=> (S)-1-Pyrroline-5-carboxylate + H2O (R03314). Non-enzymatic.
(4) (S)-1-Pyrroline-5-carboxylate <=> L-Proline. L-Proline + NADP+ <=> (S)-1-Pyrroline-5-carboxylate + NADPH + H+ (R01251, EC 1.5.1.2). Catalysed by pyrroline-5-carboxylate reductase: AB57_0713, AB57_1369.

Proline degradation, proline => glutamate (module M00970, complete in this genome)
(1) L-Proline => (S)-1-Pyrroline-5-carboxylate. L-Proline + Quinone <=> (S)-1-Pyrroline-5-carboxylate + Hydroquinone (R01253, EC 1.5.5.2). Catalysed by RHH-type transcriptional regulator, proline utilization regulon repressor / proline dehydrogenase / delta 1-pyrroline-5-carboxylate dehydrogenase: putA (AB57_1770).
(2) (S)-1-Pyrroline-5-carboxylate <=> L-Glutamate 5-semialdehyde. L-Glutamate 5-semialdehyde <=> (S)-1-Pyrroline-5-carboxylate + H2O (R03314). Non-enzymatic.
(3) L-Glutamate 5-semialdehyde => L-Glutamate. L-Glutamate 5-semialdehyde + NADP+ + H2O <=> L-Glutamate + NADPH + H+ (R13148, EC 1.2.1.88). Catalysed by RHH-type transcriptional regulator, proline utilization regulon repressor / proline dehydrogenase / delta 1-pyrroline-5-carboxylate dehydrogenase: putA.

GABA biosynthesis, prokaryotes, putrescine => GABA (module M00136, partly present)
(1) Putrescine => gamma-L-Glutamylputrescine. ATP + L-Glutamate + Putrescine <=> ADP + Orthophosphate + gamma-L-Glutamylputrescine (R07414, EC 6.3.1.11). Catalysed by gamma-glutamylputrescine synthase: AB57_2469.
(2) gamma-L-Glutamylputrescine => gamma-Glutamyl-gamma-aminobutyraldehyde. gamma-L-Glutamylputrescine + H2O + Oxygen <=> gamma-Glutamyl-gamma-aminobutyraldehyde + Ammonia + Hydrogen peroxide (R07415, EC 1.4.3.-). Catalysed by gamma-glutamylputrescine oxidase: AB57_1166.
(3) gamma-Glutamyl-gamma-aminobutyraldehyde => 4-(L-gamma-Glutamylamino)butanoate. Reaction R07417 or R07418. No gene is listed for this step.
(4) 4-(L-gamma-Glutamylamino)butanoate => 4-Aminobutanoate. Reaction R07419. No gene is listed for this step.

Further reactions
N4-Acetylaminobutanal => 4-Acetamidobutanoate. N4-Acetylaminobutanal + NAD+ + H2O <=> 4-Acetamidobutanoate + NADH + H+ (R05050, EC 1.2.1.3). Catalysed by aldehyde dehydrogenase (NAD+): AB57_2840.
(S)-1-Pyrroline-5-carboxylate <=> L-Proline. L-Proline + NAD+ <=> (S)-1-Pyrroline-5-carboxylate + NADH + H+ (R01248, EC 1.5.1.2). Catalysed by pyrroline-5-carboxylate reductase: AB57_0713, AB57_1369.
4-Guanidinobutanamide => 4-Guanidinobutanoate. 4-Guanidinobutanamide + H2O <=> 4-Guanidinobutanoate + Ammonia (R03180, EC 3.5.1.4). Catalysed by amidase: AB57_2199.
4-Aminobutyraldehyde => 4-Aminobutanoate. 4-Aminobutyraldehyde + NADP+ + H2O <=> 4-Aminobutanoate + NADPH + H+ (R01986, EC 1.2.1.3). Catalysed by aldehyde dehydrogenase (NAD+): AB57_2840.
4-Aminobutyraldehyde => 4-Aminobutanoate. 4-Aminobutyraldehyde + NAD+ + H2O <=> 4-Aminobutanoate + NADH + H+ (R02549, EC 1.2.1.3). Catalysed by aldehyde dehydrogenase (NAD+): AB57_2840.
L-Glutamate 5-semialdehyde => L-Glutamate. L-Glutamate 5-semialdehyde + NAD+ + H2O <=> L-Glutamate + NADH + H+ (R00245, EC 1.2.1.88). Catalysed by RHH-type transcriptional regulator, proline utilization regulon repressor / proline dehydrogenase / delta 1-pyrroline-5-carboxylate dehydrogenase: putA.
(S)-1-Pyrroline-5-carboxylate => L-Glutamate. (S)-1-Pyrroline-5-carboxylate + NAD+ + 2 H2O <=> L-Glutamate + NADH + H+ (R00707, EC 1.2.1.88). Catalysed by RHH-type transcriptional regulator, proline utilization regulon repressor / proline dehydrogenase / delta 1-pyrroline-5-carboxylate dehydrogenase: putA.
L-1-Pyrroline-3-hydroxy-5-carboxylate => Hydroxyproline. Hydroxyproline + NAD+ <=> L-1-Pyrroline-3-hydroxy-5-carboxylate + NADH + H+ (R03291, EC 1.5.1.2). Catalysed by pyrroline-5-carboxylate reductase: AB57_0713, AB57_1369.
L-1-Pyrroline-3-hydroxy-5-carboxylate => Hydroxyproline. Hydroxyproline + NADP+ <=> L-1-Pyrroline-3-hydroxy-5-carboxylate + NADPH + H+ (R03293, EC 1.5.1.2). Catalysed by pyrroline-5-carboxylate reductase: AB57_0713, AB57_1369.
L-4-Hydroxyglutamate semialdehyde => L-erythro-4-Hydroxyglutamate. L-erythro-4-Hydroxyglutamate + NADH + H+ <=> L-4-Hydroxyglutamate semialdehyde + NAD+ + H2O (R05051, EC 1.2.1.88). Catalysed by RHH-type transcriptional regulator, proline utilization regulon repressor / proline dehydrogenase / delta 1-pyrroline-5-carboxylate dehydrogenase: putA.
L-erythro-4-Hydroxyglutamate => (4R)-4-Hydroxy-2-oxoglutarate. L-erythro-4-Hydroxyglutamate + 2-Oxoglutarate <=> (4R)-4-Hydroxy-2-oxoglutarate + L-Glutamate (R05052, EC 2.6.1.1). Catalysed by aspartate aminotransferase: AB57_2951.
L-1-Pyrroline-3-hydroxy-5-carboxylate => L-erythro-4-Hydroxyglutamate. L-1-Pyrroline-3-hydroxy-5-carboxylate + NAD+ + 2 H2O <=> L-erythro-4-Hydroxyglutamate + NADH + H+ (R04444, EC 1.2.1.88). Catalysed by RHH-type transcriptional regulator, proline utilization regulon repressor / proline dehydrogenase / delta 1-pyrroline-5-carboxylate dehydrogenase: putA.
L-1-Pyrroline-3-hydroxy-5-carboxylate => L-erythro-4-Hydroxyglutamate. L-1-Pyrroline-3-hydroxy-5-carboxylate + NADP+ + 2 H2O <=> L-erythro-4-Hydroxyglutamate + NADPH + H+ (R04445, EC 1.2.1.88). Catalysed by RHH-type transcriptional regulator, proline utilization regulon repressor / proline dehydrogenase / delta 1-pyrroline-5-carboxylate dehydrogenase: putA.

Compounds on the reference map, across all species
Peptide; S-Adenosyl-L-methionine; Pyruvate; L-Glutamate; Glyoxylate; L-Arginine; L-Ornithine; Urea; Putrescine; L-Proline; Agmatine; Sarcosine; p-Coumaroyl-CoA; Creatine; Spermidine; 4-Aminobutanoate; Feruloyl-CoA; 5-Aminopentanoate; N-Carbamoylputrescine; L-Aspartate 4-semialdehyde; Nitric oxide; 4-Aminobutyraldehyde; Guanidinoacetate; Spermine; D-Proline; Creatinine; Homocarnosine; 1,3-Diaminopropane; 4-Guanidinobutanoate; N-Carbamoylsarcosine; 5-Amino-2-oxopentanoic acid; S-Adenosylmethioninamine; Hydroxyproline; L-Glutamate 5-semialdehyde; N-Acetyl-L-glutamate 5-semialdehyde; Nopaline; Phosphocreatine; N-Methylhydantoin; 4-Guanidinobutanal; N-Acetylputrescine; 4-Acetamidobutanoate; 4-Guanidinobutanamide; Phosphoguanidinoacetate; L-Glutamyl 5-phosphate; N2-Succinyl-L-arginine; Norspermidine; N2-Succinyl-L-ornithine; 1-Pyrroline-2-carboxylate; 5-Guanidino-2-oxopentanoate; (S)-1-Pyrroline-5-carboxylate; Octopine; L-1-Pyrroline-3-hydroxy-5-carboxylate; trans-3-Hydroxy-L-proline; N-Succinyl-L-glutamate; N-Succinyl-L-glutamate 5-semialdehyde; N(omega)-Hydroxyarginine; N4-Acetylaminobutanal; L-4-Hydroxyglutamate semialdehyde; L-Arginine phosphate; (4R)-4-Hydroxy-2-oxoglutarate; L-erythro-4-Hydroxyglutamate; Feruloylputrescine; gamma-L-Glutamylputrescine; gamma-Glutamyl-gamma-aminobutyraldehyde; 4-(L-gamma-Glutamylamino)butanoate; Carboxyspermidine; Carboxynorspermidine; p-Coumaroylputrescine; cis-3-Hydroxy-L-proline; N1-(3-Aminopropyl)agmatine; N1-[(S)-3-amino-3-carboxypropyl]agmatine

Modules complete in this genome
Proline biosynthesis, glutamate => proline (M00015)
Arginine succinyltransferase pathway, arginine => glutamate (M00879)
Proline degradation, proline => glutamate (M00970)

Related pathways
Citrate cycle (TCA cycle); Arginine biosynthesis; Alanine, aspartate and glutamate metabolism; Glycine, serine and threonine metabolism; Cysteine and methionine metabolism; Lysine degradation; beta-Alanine metabolism; D-Amino acid metabolism; Glutathione metabolism; Glyoxylate and dicarboxylate metabolism; Butanoate metabolism; Pantothenate and CoA biosynthesis
